Phosphatidylethanolamine Biosynthesis PE(18:2(9Z,12Z)/24:0) (SMP0087703, PW088722)

Organism: Rattus norvegicus
Category: Metabolite Pathway / Metabolic
Propagated by homology from SMP0015314

Description:
Phosphatidylethanolamines (PE) are a class of phospholipids that incorporate a phosphoric acid headgroup into a diacylglycerol backbone. They are the second most abundant phospholipid in eukaryotic cell membranes, and contrary to phosphatidylcholine, it is concentrated with phosphatidylserine in the cell membrane's inner leaflet. In the visualization, all enzymes that are dark green in colour are membrane-localized. The first pathway synthesizes phosphatidylethanolamine from ethanolamine via the Kennedy pathway. First, the cytosol-localized enzyme choline/ethanolamine kinase catalyzes the conversion of choline into phosphocholine. Second, choline-phosphate cytidylyltransferase, localized to the endoplasmic reticulum membrane, catalyzes the conversion of phosphocholine to CDP-choline. Last, choline/ethanolaminephosphotransferase catalyzes phosphatidylcholine biosynthesis from CDP-choline. It requires either magnesium or manganese ions as cofactors. Phosphatidylethanolamine is also synthesized from phosphatidylserine at the mitochondrial inner membrane by phosphatidylserine decarboxylase. Phosphatidylserine, itself, is synthesized using a base-exchange reaction with phosphatidylcholine. This reaction is catalyzed by phosphatidylserine synthase which is located in the endoplasmic reticulum membrane.

Proteins:
Phosphatidylserine decarboxylase proenzyme, mitochondrial (Pisd, D3ZAW2); Phosphatidylserine synthase 1 (Ptdss1, Q5PQL5); Ethanolamine-phosphate cytidylyltransferase (Pcyt2, O88637); Choline kinase alpha (Chka, Q01134); Cholinephosphotransferase 1 (Chpt1, Q66H21)

Metabolites:
Adenosine diphosphate; Adenosine triphosphate; CDP-Ethanolamine; Carbon dioxide; Choline; Cytidine monophosphate; Cytidine triphosphate; DG(18:2(9Z,12Z)/24:0/0:0); Ethanolamine; Hydrogen Ion; L-Serine; O-Phosphoethanolamine; PC(18:2(9Z,12Z)/24:0); PE(18:2(9Z,12Z)/24:0); PS(18:2(9Z,12Z)/24:0); Pyrophosphate

Reactions and transport:
1. L-Serine + PC(18:2(9Z,12Z)/24:0) => Choline + PS(18:2(9Z,12Z)/24:0); catalysed by Phosphatidylserine synthase 1 (Ptdss1); EC 2.7.8.-
2. Transport: PS(18:2(9Z,12Z)/24:0) [Endoplasmic Reticulum Membrane] => PS(18:2(9Z,12Z)/24:0) [Mitochondrial Inner Membrane]
3. PS(18:2(9Z,12Z)/24:0) => Carbon dioxide + PE(18:2(9Z,12Z)/24:0); catalysed by Phosphatidylserine decarboxylase proenzyme, mitochondrial (Pisd)
4. Transport: PE(18:2(9Z,12Z)/24:0) [Endoplasmic Reticulum Membrane] => PE(18:2(9Z,12Z)/24:0) [Mitochondrial Inner Membrane]
5. Ethanolamine + Adenosine triphosphate => Adenosine diphosphate + Hydrogen Ion + O-Phosphoethanolamine; catalysed by Choline/ethanolamine kinase (Chka); EC 2.7.1.82
6. Cytidine triphosphate + O-Phosphoethanolamine => CDP-Ethanolamine + Pyrophosphate; catalysed by Ethanolamine-phosphate cytidylyltransferase (Pcyt2); EC 2.7.7.14
7. CDP-Ethanolamine + DG(18:2(9Z,12Z)/24:0/0:0) => Cytidine monophosphate + PE(18:2(9Z,12Z)/24:0); catalysed by Cholinephosphotransferase 1 (Chpt1)

Linked pathways:
Phosphatidylcholine Biosynthesis via PC(18:2(9Z,12Z)/24:0)

References:
PMID 15057822, PMID 15632090, PMID 22673903, PMID 15489334, PMID 6862014, PMID 2618245